AGORA 1.03 Bacteroides sp. D1: Aminosugar metabolism
Organism: Bacteroides sp. D1
17 reactions and 36 genes.

1. Hexosaminidase, EC 3.2.1.52
   N,N-diacetylchitobiose + H2O <-> 2 N-acetyl-D-glucosamine  (cytosol)
   Genes: (556258.5.peg.1565 and 556258.5.peg.1566) or 556258.5.peg.1810 or 556258.5.peg.183 or 556258.5.peg.304 or (556258.5.peg.3291 and 556258.5.peg.3292) or 556258.5.peg.3465 or 556258.5.peg.3517 or 556258.5.peg.3765 or 556258.5.peg.4450

2. N-Acetylglucosamine 2-Epimerase, EC 5.1.3.8
   N-acetyl-D-glucosamine <-> N-acetyl-D-mannosamine  (cytosol)
   Genes: 556258.5.peg.1542 or 556258.5.peg.1561

3. N-acetylneuraminate synthase
   N-acetyl-D-mannosamine + H2O + Phosphoenolpyruvate -> N-acetylneuraminate + phosphate  (cytosol)
   Genes: 556258.5.peg.2730

4. CMP Sialic Acid Synthase
   N-acetylneuraminate + CTP -> CMP-N-acetyl-beta-neuraminate(2-) + Diphosphate  (cytosol)
   Genes: 556258.5.peg.2731

5. UDP-N-acetyl-D-glucosamine 2-epimerase (Hydrolysis), EC 3.2.1.183, 5.1.3.14, 5.1.3.7
   H2O + UDP-N-acetyl-alpha-D-glucosamine(2-) <-> N-acetyl-D-mannosamine + H+ + UDP  (cytosol)
   Genes: 556258.5.peg.1099 or 556258.5.peg.2727

6. N-Acetylglucosamine Kinase, EC 2.7.1.59
   N-acetyl-D-glucosamine + ATP -> N-acetyl-D-glucosamine 6-phosphate(2-) + ADP + H+  (cytosol)

7. N-Acetylglucosamine-6-Phosphate Deacetylase, EC 3.5.1.25
   N-acetyl-D-glucosamine 6-phosphate(2-) + H2O -> acetate + D-Glucosamine 6-phosphate  (cytosol)
   Genes: 556258.5.peg.2034 or (556258.5.peg.2802 and 556258.5.peg.2803)

8. Glucosamine-6-Phosphate Deaminase, EC 3.5.99.6
   D-Glucosamine 6-phosphate + H2O -> D-Fructose 6-phosphate + Ammonium  (cytosol)
   Genes: 556258.5.peg.1395 or 556258.5.peg.2035 or 556258.5.peg.3157

9. Glutamine-Fructose-6-Phosphate Transaminase, EC 2.6.1.16
   D-Fructose 6-phosphate + L-glutamine -> D-Glucosamine 6-phosphate + L-glutamate(1-)  (cytosol)
   Genes: 556258.5.peg.3715

10. CDPglucose 4,6-hydro-lyase
   CDPglucose -> CDP-4-dehydro-6-deoxy-D-glucose + H2O  (cytosol)
   Genes: 556258.5.peg.2470

11. UDP-N-Acetylglucosamine Diphosphorylase, EC 2.7.7.23
   N-Acetyl-D-glucosamine 1-phosphate + H+ + UTP -> Diphosphate + UDP-N-acetyl-alpha-D-glucosamine(2-)  (cytosol)
   Genes: 556258.5.peg.3748

12. UDP-N-acetylglucosamine 2-epimerase, EC 5.1.3.14
   UDP-N-acetyl-alpha-D-glucosamine(2-) <-> UDP-N-acetyl-D-mannosamine  (cytosol)
   Genes: 556258.5.peg.1099 or 556258.5.peg.2727

13. beta-1,4-N-acetylmannosaminyltransferase
   UDP-N-acetyl-D-mannosamine + Undecaprenyl diphospho N-acetyl-glucosamine <-> N-Acetyl-beta-D-mannosaminyl-1,4-N-acetyl-D- glucosaminyldiphosphoundecaprenol + H+ + UDP  (cytosol)
   Genes: 556258.5.peg.2878

14. UDP-N-Acetylglucosamine 4-Epimerase, EC 5.1.3.2, 5.1.3.7
   UDP-N-acetyl-alpha-D-glucosamine(2-) <-> UDP-N-acetyl-D-galactosamine(2-)  (cytosol)
   Genes: 556258.5.peg.1051 or 556258.5.peg.2471 or 556258.5.peg.2760 or 556258.5.peg.4268

15. UDP-N-acetylglucosamine acyltransferase, EC 2.3.1.129
   (R)-3-Hydroxytetradecanoyl-[acyl-carrier protein] + UDP-N-acetyl-alpha-D-glucosamine(2-) <-> acyl carrier protein + UDP-3-O-(3-hydroxytetradecanoyl)-N-acetylglucosamine  (cytosol)
   Genes: 556258.5.peg.132 or 556258.5.peg.1720

16. UDP-N-acetylglucosamine 1-carboxyvinyltransferase (EC 2.5.1.7)
   Phosphoenolpyruvate + UDP-N-acetyl-alpha-D-glucosamine(2-) <-> phosphate + UDP-N-acetyl-3-O-(1-carboxyvinyl)-D-glucosamine  (cytosol)
   Genes: 556258.5.peg.3335

17. UDPgalactopyranose mutase, EC 5.4.99.9
   UDP-D-galactose(2-) -> UDP-D-galacto-1,4-furanose  (cytosol)
   Genes: 556258.5.peg.1497 or 556258.5.peg.2472